Protein export - Helicobacter pylori OK113
KEGG pathway hpyo03060
Organism: Helicobacter pylori OK113 (Prokaryotes > Bacteria > Campylobacterota > Helicobacter)
Genes are placed on KEGG's reference pathway by orthology. The organism may not use every step.
Class: Genetic Information Processing > Folding, sorting and degradation

[Genes]
secY (HPOK113_1251): preprotein translocase subunit SecY [K03076]
secE (HPOK113_1160): preprotein translocase subunit SecE [K03073]
secG (HPOK113_1210): preprotein translocase subunit SecG [K03075]
secD (HPOK113_1478): preprotein translocase subunit SecD [K03072]
secF (HPOK113_1479): preprotein translocase subunit SecF [K03074]
yajC (HPOK113_1477): preprotein translocase subunit YajC [K03210]
yidC (HPOK113_1363): putative inner membrane protein translocase component YidC [K03217]
secA (HPOK113_0799): preprotein translocase subunit SecA [K03070; EC 7.4.2.8]
ffh (HPOK113_1112): signal recognition particle protein [K03106; EC 3.6.5.4]
ftsY (HPOK113_0773): cell division protein [K03110]
tatA (HPOK113_0327): sec-independent protein translocase protein [K03116]
tatC (HPOK113_0394): sec-independent translocase [K03117]
tatB (HPOK113_0393): hypothetical protein [K03118]
lepB (HPOK113_0592): signal peptidase I [K03100; EC 3.4.21.89]
lspA (HPOK113_0084): lipoprotein signal peptidase [K03101; EC 3.4.23.36]
